One subsystem of 940296.3 (emmamglass/PATHGENN), a genome-scale metabolic model of Neisseria gonorrhoeae TCDC-NG08107: 9 reactions and 12 genes.
The model file names no subsystems; reactions are grouped by the subsystem or pathway that their identifiers have in BiGG, VMH, KEGG or MetaCyc, so a group may be only a fragment of its pathway.
Gene identifiers with a prefix, such as ngk:NGK_0557, appear to be sequence matches in KEGG and can belong to other species.

reaction | equation | compartment | EC | gene rule | PMID
Phosphoribosyladenosine Triphosphate:Pyrophosphate Phosphoribosyltransferase | ATP + PRPP => Phosphoribosyl-ATP + PPi + H+ | cytosol | 2.4.2.17 | ngk:NGK_0557 or ngk:NGK_0269 | -
Phosphoribosyl-Atp Pyrophosphatase | H2O + Phosphoribosyl-ATP => Phosphoribosyl-AMP + PPi + 2 H+ | cytosol | 3.6.1.31 | vff:VITFI_CDS0187 or ngk:NGK_0239 | -
1-(5-phospho-D-ribosyl)-AMP 1,6-hydrolase | H2O + Phosphoribosyl-AMP <=> phosphoribosylformiminoaicar-phosphate | cytosol | 3.5.4.19 | vff:VITFI_CDS0187 or ngo:NGO0210 | -
1-(5-Phosphoribosyl)-5-[(5-Phosphoribosylamino)Methylideneamino]Imidazole-4-Carboxamide Ketol-Isomerase | phosphoribosylformiminoaicar-phosphate <=> phosphoribulosylformimino-AICAR-phosphate | cytosol | 5.3.1.16 | ngo:NGO0212 | -
GLUTAMIDOTRANS-RXN | phosphoribulosylformimino-AICAR-phosphate + L-Glutamine => AICAR + L-Glutamate + H+ + D-erythro-imidazol-glycerol-phosphate | cytosol | 2.4.2.-, 4.1.3.-, 4.3.2.10 | rsy:RSUY_05230 or ngo:NGO0211 or ngo:NGO0213 | -
5-Amino-2-oxopentanoate:2-oxoglutarate aminotransferase | L-Glutamate + imidazole acetol-phosphate <=> L-histidinol-phosphate + 2-Oxoglutarate | cytosol | 2.6.1.9 | ngo:NGO1241 | -
D-erythro-1-(Imidazol-4-yl)glycerol 3-phosphate hydro-lyase | D-erythro-imidazol-glycerol-phosphate => imidazole acetol-phosphate + H2O | cytosol | 4.2.1.19 | ngk:NGK_0265 | -
Histidinol dehydrogenase | L-Histidinol + NAD <=> NADH + H+ + L-Histidinal | cytosol | 1.1.1.23 | ngo:NGO1240 | -
Histidinal dehydrogenase | L-Histidinal + H2O + NAD <=> L-Histidine + NADH + 2 H+ | cytosol | 1.1.1.23 | ngo:NGO1240 | -

Subsystem: Histidine metabolism